One subsystem of Btheta (Unsaif/metabolic_modelling_advancements), a genome-scale metabolic model of Bacteroides thetaiotaomicron: 5 reactions and 6 genes.
The model file names no subsystems; reactions are grouped by the subsystem or pathway that their identifiers have in BiGG, VMH, KEGG or MetaCyc, so a group may be only a fragment of its pathway.

1. Lacaldehyde reductase (R-propane-1,2-diol forming), EC 1.1.1.77
   H+ + D-Lactaldehyde + Nicotinamide adenine dinucleotide - reduced <=> (R)-Propane-1,2-diol + Nicotinamide adenine dinucleotide  (cytosol)
   Genes: NP_812678.1

2. Methylglyoxal synthase, EC 4.2.3.3
   Dihydroxyacetone phosphate => Methylglyoxal + Phosphate  (cytosol)
   Genes: NP_809784.1 or NP_810011.1 (can also be spontaneous)

3. Aldose reductase (methylglyoxal), EC 1.1.1.-
   H+ + Methylglyoxal + Nicotinamide adenine dinucleotide phosphate - reduced => Acetol + Nicotinamide adenine dinucleotide phosphate  (cytosol)
   Genes: NP_811591.1

4. Lactoylglutathione lyase, EC 4.4.1.5
   Reduced glutathione + Methylglyoxal => (R)-S-Lactoylglutathione  (cytosol)
   Genes: NP_810493.1

5. Hydroxyacylglutathione hydrolase, EC 3.1.2.6
   H2O + (R)-S-Lactoylglutathione => Reduced glutathione + H+ + D-Lactate  (cytosol)
   Genes: NP_810059.1

Genes: NP_811591.1, NP_810059.1, NP_812678.1, NP_810493.1, NP_809784.1, NP_810011.1

Subsystem: Methylglyoxal Metabolism